Lactobacillus plantarum strain RI-139 (Tjmoutinho/Lactobacillus): Reactions with no subsystem (part 1 of 2)
Organism: Lactiplantibacillus plantarum
280 reactions and 247 genes.

reaction | equation | compartment | EC | gene rule | PMID
N-Acyl-L-aspartate amidohydrolase | H2O + N-Acyl-L-aspartate <-> L-Aspartate + Carboxylic acid | cytosol | 3.5.1.15 | 1590_._377_._peg_._528 | -
aminopeptidase | H2O + gly-asp-L <-> Glycine + L-Aspartate | cytosol | 3.4.13.18 | 1590_._377_._peg_._1017 or 1590_._377_._peg_._2460 | -
Gly-Phe aminopeptidase | H2O + Gly-Phe <-> Glycine + L-Phenylalanine | cytosol | 3.4.11.2 | 1590_._377_._peg_._1017 or 1590_._377_._peg_._2460 | -
aminopeptidase | H2O + L-alanylglycine <-> Glycine + L-Alanine | cytosol | 3.4.13.18 | 1590_._377_._peg_._1017 or 1590_._377_._peg_._2460 | -
Gly-Try aminopeptidase | H2O + Gly-Tyr <-> Glycine + L-Tyrosine | cytosol | 3.4.11.2 | 1590_._377_._peg_._1017 or 1590_._377_._peg_._2460 | -
aminopeptidase | H2O + Gly-Gln <-> Glycine + L-Glutamine | cytosol | 3.4.13.18 | 1590_._377_._peg_._1017 or 1590_._377_._peg_._2460 | -
Gly-Cys aminopeptidase | H2O + Gly-Cys <-> Glycine + L-Cysteine | cytosol | 3.4.11.2 | 1590_._377_._peg_._1017 or 1590_._377_._peg_._2460 | -
methionyl aminopeptidase | H2O + gly-glu-L <-> L-Glutamate + Glycine | cytosol | - | 1590_._377_._peg_._1017 or 1590_._377_._peg_._2460 | -
10-Formyltetrahydrofolate:L-glutamate ligase (ADP-forming) | ATP + L-Glutamate + 10-Formyltetrahydrofolate -> ADP + Phosphate + H+ + 10-Formyl-THF-L-glutamate | cytosol | 6.3.2.12, 6.3.2.17 | (1590_._377_._peg_._2945 or 1590_._377_._peg_._3012) and (1590_._377_._peg_._2945 or 1590_._377_._peg_._3012) | -
methionyl aminopeptidase | H2O + ala-L-glu-L <-> L-Glutamate + L-Alanine | cytosol | - | 1590_._377_._peg_._1017 or 1590_._377_._peg_._2460 | -
4-Hydroxy-L-glutamate:2-oxoglutarate aminotransferase | 2-Oxoglutarate + 4-Hydroxy-L-glutamate <-> L-Glutamate + 4-Hydroxy-2-oxoglutarate | cytosol | 2.6.1.23 | 1590_._377_._peg_._1420 or 1590_._377_._peg_._1421 or 1590_._377_._peg_._2329 or 1590_._377_._peg_._2599 or 1590_._377_._peg_._2601 or 1590_._377_._peg_._3040 or 1590_._377_._peg_._3222 | -
ATP:L-glutamate 1-phosphotransferase | ATP + L-Glutamate + H+ <-> ADP + L-Glutamyl 1-phosphate | cytosol | 2.7.2.13 | 1590_._377_._peg_._2754 | -
GramPositiveBiomass auto biomass | 41.2914 ATP + 0.00793966 NAD + 0.00793966 NADP + 0.00793966 CoA + 0.00793966 FAD + 0.00793966 Pyridoxal phosphate + 0.00793966 S-Adenosyl-L-methionine + 0.261005 L-Glutamate + 0.00793966 Heme + 0.00793966 Mn2+ + 0.409331 Glycine + 0.00793966 Zn2+ + 0.267561 L-Alanine + 0.0424026 GTP + 0.323695 L-Lysine + 0.148326 L-Aspartate + 0.00793966 GSH + 0.00793966 Sulfate + 0.193398 L-Arginine + 0.0261242 CTP + 0.261005 L-Glutamine + 0.216753 L-Serine + 0.00793966 TPP + 0.00793966 Cu2+ + 0.113498 L-Methionine + 0.0282247 UTP + 0.00793966 Ca2+ + 0.0544956 L-Tryptophan + 0.176189 L-Phenylalanine + 41.257 H+ + 0.11104 L-Tyrosine + 0.056954 L-Cysteine + 0.00793966 Tetrahydrofolate + 0.00793966 Cl- + 0.34746 L-Leucine + 0.0149586 dATP + 0.00793966 Putrescine + 0.0819482 L-Histidine + 0.161028 L-Proline + 0.148326 L-Asparagine + 0.00793966 Co2+ + 0.307716 L-Valine + 0.186842 L-Threonine + 0.00793966 Calomide + 0.00793966 10-Formyltetrahydrofolate + 0.00793966 K+ + 0.00793966 Riboflavin + 0.0119164 dGTP + 0.00793966 Mg + 0.00793966 Spermidine + 0.270429 L-Isoleucine + 0.00793966 5-Methyltetrahydrofolate + 0.0119164 dCTP + 0.0149586 TTP + 0.00793966 Siroheme + 0.00180606 Bactoprenyl diphosphate + 0.00793966 Fe2+ + 0.00793966 fe3 + 0.00180606 tcam + 0.00793966 ACP + 0.00793966 2-Demethylmenaquinone 8 + 0.00793966 Menaquinone 8 + 0.00858713 phosphatidylethanolamine dioctadecanoyl + 0.00858713 Phosphatidylglycerol dioctadecanoyl + 0.00793966 Ubiquinone-8 + 0.00180606 Peptidoglycan polymer (n subunits) + 0.00180606 glycerol teichoic acid (n=45), linked, unsubstituted + 0.00180606 glycerol teichoic acid (n=45), linked, D-ala substituted + 0.00180606 glycerol teichoic acid (n=45), linked, glucose substituted + 0.00858713 Diisoheptadecanoylphosphatidylethanolamine + 0.00858713 Dianteisoheptadecanoylphosphatidylethanolamine + 0.00858713 Diisoheptadecanoylphosphatidylglycerol + 0.00858713 Dianteisoheptadecanoylphosphatidylglycerol + 0.00180606 Stearoyllipoteichoic acid (n=24), linked, unsubstituted + 0.00180606 Isoheptadecanoyllipoteichoic acid (n=24), linked, unsubstituted + 0.00180606 Anteisoheptadecanoyllipoteichoic acid (n=24), linked, unsubstituted + 0.00180606 Stearoyllipoteichoic acid (n=24), linked, glucose substituted + 0.00180606 Isoheptadecanoyllipoteichoic acid (n=24), linked, glucose substituted + 0.00180606 Anteisoheptadecanoyllipoteichoic acid (n=24), linked, glucose substituted + 0.00180606 Stearoyllipoteichoic acid (n=24), linked, N-acetyl-D-glucosamine + 0.00180606 Isoheptadecanoyllipoteichoic acid (n=24), linked, N-acetyl-D-glucosamine + 0.00180606 Anteisoheptadecanoyllipoteichoic acid (n=24), linked, N-acetyl-D-glucosamine + 0.00180606 Stearoyllipoteichoic acid (n=24), linked, D-alanine substituted + 0.00180606 Isoheptadecanoyllipoteichoic acid (n=24), linked, D-alanine substituted + 0.00180606 Anteisoheptadecanoyllipoteichoic acid (n=24), linked, D-alanine substituted + 0.00858713 Stearoylcardiolipin (B. subtilis) + 0.00858713 Isoheptadecanoylcardiolipin (B. subtilis) + 0.00858713 Anteisoheptadecanoylcardiolipin (B. subtilis) + Protein biosynthesis + DNA replication + RNA transcription -> 45.354 H2O + 41.257 ADP + 41.2491 Phosphate + 0.184896 PPi + 0.00793966 Dimethylbenzimidazole + 0.00793966 Cobinamide + Biomass + 0.00793966 apo-ACP + 0.00722423 Peptidoglycan polymer (n-1 subunits) | cytosol | - | - | -
Teichoic acid (glucose substituted) export | Prenol-45n teichoic acid-glucose substituted + Peptidoglycan polymer (n-1 subunits) <-> H+ + Undecaprenylphosphate + glycerol teichoic acid (n=45), linked, glucose substituted | cytosol | 3.6.3.40 | 1590_._377_._peg_._1295 and 1590_._377_._peg_._1296 | -
Teichoic acid (unsubstituted) export | Prenol-45n teichoic acid + Peptidoglycan polymer (n-1 subunits) <-> H+ + Undecaprenylphosphate + glycerol teichoic acid (n=45), linked, unsubstituted | cytosol | 3.6.3.40 | 1590_._377_._peg_._1295 and 1590_._377_._peg_._1296 | -
Teichoic acid (D-alanine substituted) export | Prenol-45n teichoic acid-alanine substituted + Peptidoglycan polymer (n-1 subunits) <-> H+ + Undecaprenylphosphate + glycerol teichoic acid (n=45), linked, D-ala substituted | cytosol | 3.6.3.40 | 1590_._377_._peg_._1295 and 1590_._377_._peg_._1296 | -
Peptidoglycan subunit synthesis | Undecaprenyl-diphospho-N-acetylmuramoyl--N-acetylglucosamine-L-ala-D-glu-meso-2-6-diaminopimeloyl-D-ala-D-ala + Peptidoglycan polymer (n-1 subunits) <-> Bactoprenyl diphosphate + Peptidoglycan polymer (n subunits) | cytosol | - | 1590_._377_._peg_._1665 or 1590_._377_._peg_._2596 | -
methionyl aminopeptidase | H2O + ala-L-Thr-L <-> L-Alanine + L-Threonine | cytosol | - | 1590_._377_._peg_._1017 or 1590_._377_._peg_._2460 | -
aminopeptidase | H2O + Ala-Gln <-> L-Alanine + L-Glutamine | cytosol | 3.4.13.18 | 1590_._377_._peg_._1017 or 1590_._377_._peg_._2460 | -
aminopeptidase | H2O + ala-L-asp-L <-> L-Alanine + L-Aspartate | cytosol | 3.4.13.18 | 1590_._377_._peg_._1017 or 1590_._377_._peg_._2460 | -
aminopeptidase | H2O + Ala-His <-> L-Alanine + L-Histidine | cytosol | 3.4.13.18 | 1590_._377_._peg_._1017 or 1590_._377_._peg_._2460 | -
methionyl aminopeptidase | H2O + H+ + met-L-ala-L <-> L-Alanine + L-Methionine | cytosol | - | 1590_._377_._peg_._1017 or 1590_._377_._peg_._2460 | -
aminopeptidase | H2O + Gly-Met <-> Glycine + L-Methionine | cytosol | 3.4.13.18 | 1590_._377_._peg_._1017 or 1590_._377_._peg_._2460 | -
Gly-Leu aminopeptidase | H2O + Gly-Leu <-> Glycine + L-Leucine | cytosol | 3.4.11.2 | 1590_._377_._peg_._1017 or 1590_._377_._peg_._2460 | -
Glycodeoxycholate amidohydrolase | H2O + Glycodeoxycholate <-> Glycine + Deoxycholate | cytosol | 3.5.1.24 | 1590_._377_._peg_._1633 | -
methionyl aminopeptidase | H2O + gly-asn-L <-> Glycine + L-Asparagine | cytosol | - | 1590_._377_._peg_._1017 or 1590_._377_._peg_._2460 | -
Taurodeoxycholate amidohydrolase | H2O + Taurodeoxycholate <-> Taurine + Deoxycholate | cytosol | 3.5.1.24 | 1590_._377_._peg_._1633 | -
L-Histidinol:NAD+ oxidoreductase | H2O + 2 NAD + L-Histidinol <-> 2 NADH + 3 H+ + L-Histidine | cytosol | 1.1.1.23 | 1590_._377_._peg_._573 | -
thiazole phosphate synthesis | ATP + L-Tyrosine + L-Cysteine + 1-deoxy-D-xylulose5-phosphate -> H2O + CO2 + PPi + AMP + L-Alanine + 2 H+ + 4-Methyl-5--2-phosphoethyl-thiazole + 4-Hydroxy-benzylalcohol | cytosol | - | 1590_._377_._peg_._280 | -
O-Succinyl-L-homoserine succinate-lyase (adding cysteine) | Succinate + H+ + Cystathionine <-> L-Cysteine + O-Succinyl-L-homoserine | cytosol | 2.5.1.48 | 1590_._377_._peg_._512 | -
O-Acylcarnitine acylhydrolase | H2O + O-Acylcarnitine <-> Carboxylic acid + H+ + Carnitine | cytosol | 3.1.1.28 | 1590_._377_._peg_._316 | -
rxn07056 | H2O + Amide <-> NH3 + Carboxylic acid | cytosol | 3.5.1.1, 3.5.1.12, 3.5.1.19 | 1590_._377_._peg_._2039 or 1590_._377_._peg_._31 or 1590_._377_._peg_._564 or 1590_._377_._peg_._809 | -
palmitoyl-lipoteichoic acid synthesis (n=24), linked, glucose substituted | 24 UDP-glucose + Palmitoyllipoteichoic acid (n=24), linked, unsubstituted <-> 24 UDP + Palmitoyllipoteichoic acid (n=24), linked, glucose substituted | cytosol | 2.4.1.52 | 1590_._377_._peg_._1068 or 1590_._377_._peg_._2672 or 1590_._377_._peg_._2673 or 1590_._377_._peg_._2674 | -
[Acyl-carrier-protein] acetyltransferase | CoA + Myristoyl-ACP <-> Myristoyl-CoA + ACP | cytosol | - | 1590_._377_._peg_._2391 | -
stearyl-ACP:[acyl-carrier-protein] transferase | CoA + H+ + Octodecanoyl-ACP <-> strcoa + ACP | cytosol | 2.3.1.3 | 1590_._377_._peg_._2391 | -
13-methyl-tetra-decanoyl-ACP:[acyl-carrier-protein] transferase | CoA + 2 H+ + 13-methyl-tetra-decanoyl-ACP <-> fa3coa + ACP | cytosol | 2.3.1.0 | 1590_._377_._peg_._2391 | -
2-methylbutanoyl-CoA:[acyl-carrier-protein] transferase | 2-Methylbutyryl-CoA + ACP <-> CoA + H+ + 2-methylbutyryl-ACP | cytosol | 2.3.1.0 | 1590_._377_._peg_._2391 | -
4-methyl-3-oxo-hexanoyl-ACP:malonyl-[acyl-carrier-protein] C-acyltransferase (decarboxylating) | Malonyl-acyl-carrierprotein- + 2-methylbutyryl-ACP -> CO2 + ACP + 4-methyl-3-oxo-hexanoyl-ACP | cytosol | 2.3.1.0 | (1590_._377_._peg_._2289 or 1590_._377_._peg_._2393) and 1590_._377_._peg_._2389 | -
2-methylpropionyl-CoA:[acyl-carrier-protein] transferase | Isobutyryl-CoA + ACP <-> CoA + H+ + isobutyryl-ACP | cytosol | 2.3.1.0 | 1590_._377_._peg_._2391 | -
2-methylpropionyl-ACP:malonyl-[acyl-carrier-protein] C-acyltransferase (decarboxylating) | Malonyl-acyl-carrierprotein- + isobutyryl-ACP -> CO2 + ACP + 4-methyl-3-oxo-pentanoyl-ACP | cytosol | 2.3.1.0 | (1590_._377_._peg_._2289 or 1590_._377_._peg_._2393) and 1590_._377_._peg_._2389 | -
14-methyl-hexa-decanoyl-ACP:[acyl-carrier-protein] transferase | CoA + 2 H+ + 14-methyl-hexa-decanoyl-ACP <-> fa12coa + ACP | cytosol | 2.3.1.0 | 1590_._377_._peg_._2391 | -
anteisoheptadecanoyl-glycerol-3-phosphate O-acyltransferase | Glycerol-3-phosphate + fa12coa -> CoA + 1-anteisoheptadecanoyl-sn-glycerol 3-phosphate | cytosol | 2.3.1.15 | - | -
anteisoheptadecanoyl-1-acylglycerol-3-phosphate O-acyltransferase | fa12coa + 1-anteisoheptadecanoyl-sn-glycerol 3-phosphate -> CoA + H+ + 1,2-dianteisoheptadecanoyl-sn-glycerol 3-phosphate | cytosol | 2.3.1.51 | - | -
anteisoheptadecanoyl-phosphatidate cytidylyltransferase | CTP + 1,2-dianteisoheptadecanoyl-sn-glycerol 3-phosphate <-> PPi + H+ + CDP-1,2-dianteisoheptadecanoylglycerol | cytosol | 2.7.7.41 | 1590_._377_._peg_._1591 | -
anteisoheptadecanoyl-CDPdiacylglycerol:sn-glycerol-3-phosphate 3-phosphatidyltransferase | Glycerol-3-phosphate + CDP-1,2-dianteisoheptadecanoylglycerol <-> CMP + Dianteisoheptadecanoylphosphatidylglycerophosphate | cytosol | 2.7.8.5 | 1590_._377_._peg_._3327 | -
anteisoheptadecanoyl-Phosphatidylglycerophosphate phosphohydrolase | H2O + Dianteisoheptadecanoylphosphatidylglycerophosphate -> Phosphate + H+ + Dianteisoheptadecanoylphosphatidylglycerol | cytosol | 3.1.3.27 | - | -
anteisoheptadecanoyl-cardiolipin synthase | 2 Dianteisoheptadecanoylphosphatidylglycerol -> Glycerol + Anteisoheptadecanoylcardiolipin (B. subtilis) | cytosol | - | - | -
Glycerophosphodiester phosphodiesterase (Glycerophosphoglycerol) | H2O + Glycerophosphoglycerol <-> H+ + Glycerol-3-phosphate + Glycerol | cytosol | 3.1.4.46 | 1590_._377_._peg_._2475 or 1590_._377_._peg_._2657 or 1590_._377_._peg_._555 | -
isopentadecanoyl-CDPdiacylglycerol:sn-glycerol-3-phosphate 3-phosphatidyltransferase | Glycerol-3-phosphate + CDP-1,2-diisopentadecanoylglycerol <-> CMP + Diisopentadecanoylphosphatidylglycerophosphate | cytosol | 2.7.8.5 | 1590_._377_._peg_._3327 | -
anteisopentadecanoyl-CDPdiacylglycerol:sn-glycerol-3-phosphate 3-phosphatidyltransferase | Glycerol-3-phosphate + CDP-1,2-dianteisopentadecanoylglycerol <-> CMP + Dianteisopentadecanoylphosphatidylglycerophosphate | cytosol | 2.7.8.5 | 1590_._377_._peg_._3327 | -
Phosphatidylglycerol synthase (n-C16:0) | Glycerol-3-phosphate + CDP-1,2-dihexadecanoylglycerol <-> CMP + Phosphatidylglycerophosphate dihexadecanoyl | cytosol | 2.7.8.5 | 1590_._377_._peg_._3327 | -
Phosphatidylglycerol synthase (n-C18:1) | Glycerol-3-phosphate + CDP-1,2-dioctadec-11-enoylglycerol <-> CMP + Phosphatidylglycerophosphate dioctadec-11-enoyl | cytosol | 2.7.8.5 | 1590_._377_._peg_._3327 | -
isohexadecanoyl-CDPdiacylglycerol:sn-glycerol-3-phosphate 3-phosphatidyltransferase | Glycerol-3-phosphate + CDP-1,2-diisohexadecanoylglycerol <-> CMP + Diisohexadecanoylphosphatidylglycerophosphate | cytosol | 2.7.8.5 | 1590_._377_._peg_._3327 | -
Phosphatidylglycerol synthase (n-C18:0) | Glycerol-3-phosphate + CDP-1,2-dioctadecanoylglycerol <-> CMP + Phosphatidylglycerophosphate dioctadecanoyl | cytosol | 2.7.8.5 | 1590_._377_._peg_._3327 | -
Phosphatidylglycerol synthase (n-C14:1) | Glycerol-3-phosphate + CDP-1,2-ditetradec-7-enoylglycerol <-> CMP + Phosphatidylglycerophosphate ditetradec-7-enoyl | cytosol | 2.7.8.5 | 1590_._377_._peg_._3327 | -
Phosphatidylglycerol synthase (n-C14:0) | Glycerol-3-phosphate + CDP-1,2-ditetradecanoylglycerol <-> CMP + Phosphatidylglycerophosphate ditetradecanoyl | cytosol | 2.7.8.5 | 1590_._377_._peg_._3327 | -
isoheptadecanoyl-CDPdiacylglycerol:sn-glycerol-3-phosphate 3-phosphatidyltransferase | Glycerol-3-phosphate + CDP-1,2-diisoheptadecanoylglycerol <-> CMP + Diisoheptadecanoylphosphatidylglycerophosphate | cytosol | 2.7.8.5 | 1590_._377_._peg_._3327 | -
isoheptadecanoyl-Phosphatidylglycerophosphate phosphohydrolase | H2O + Diisoheptadecanoylphosphatidylglycerophosphate -> Phosphate + H+ + Diisoheptadecanoylphosphatidylglycerol | cytosol | 3.1.3.27 | - | -
isoheptadecanoyl-cardiolipin synthase | 2 Diisoheptadecanoylphosphatidylglycerol -> Glycerol + Isoheptadecanoylcardiolipin (B. subtilis) | cytosol | - | - | -
isotetradecanoyl-CDPdiacylglycerol:sn-glycerol-3-phosphate 3-phosphatidyltransferase | Glycerol-3-phosphate + CDP-1,2-diisotetradecanoylglycerol <-> CMP + Diisotetradecanoylphosphatidylglycerophosphate | cytosol | 2.7.8.5 | 1590_._377_._peg_._3327 | -
Phosphatidylglycerol synthase (n-C12:0) | Glycerol-3-phosphate + CDP-1,2-didodecanoylglycerol <-> CMP + Phosphatidylglycerophosphate didodecanoyl | cytosol | 2.7.8.5 | 1590_._377_._peg_._3327 | -
Phosphatidylglycerol synthase (n-C16:1) | Glycerol-3-phosphate + CDP-1,2-dihexadec-9-enoylglycerol <-> CMP + Phosphatidylglycerophosphate dihexadec-9-enoyl | cytosol | 2.7.8.5 | 1590_._377_._peg_._3327 | -
Lysophospholipase L2 (2-acylglycerophosphotidate, n-C18:0) | 2 H+ + Glycerol-3-phosphate + ocdca -> H2O + 2-octadecanoyl-sn-glycerol 3-phosphate | cytosol | 3.1.1.5 | - | -
Phospholipase A1 (phosphatidate, n-C18:0) (periplasm) | H+ + ocdca + 2-octadecanoyl-sn-glycerol 3-phosphate -> H2O + 1,2-dioctadecanoyl-sn-glycerol 3-phosphate | cytosol | 3.1.1.32 | - | -
CDP-diacylglycerol synthetase (n-C18:0) | CTP + 1,2-dioctadecanoyl-sn-glycerol 3-phosphate <-> PPi + H+ + CDP-1,2-dioctadecanoylglycerol | cytosol | 2.7.7.41 | 1590_._377_._peg_._1591 | -
diacylglycerol kinase (n-C18:0) | ADP + 1,2-dioctadecanoyl-sn-glycerol 3-phosphate -> ATP + 1,2-Diacyl-sn-glycerol dioctadecanoyl | cytosol | 2.7.1.107 | - | -
stearoyl-UDP-glucosyltransferase (monoglucosyl) | UDP-glucose + 1,2-Diacyl-sn-glycerol dioctadecanoyl -> UDP + Monoglucosyl-1,2 distearoylglycerol | cytosol | - | - | -
stearoyl-UDP-glucosyltransferase (diglucosyl) | UDP-glucose + Monoglucosyl-1,2 distearoylglycerol -> UDP + Diglucosyl-1,2 distearoylglycerol | cytosol | - | - | -
stearoyl-lipoteichoic acid synthesis (n=24), linked, unsubstituted | 24 CDPglycerol + Diglucosyl-1,2 distearoylglycerol -> 24 CMP + 24 H+ + Stearoyllipoteichoic acid (n=24), linked, unsubstituted | cytosol | 2.7.8.12 | - | -
stearoyl-lipoteichoic acid synthesis (n=24), linked, glucose substituted | 24 UDP-glucose + Stearoyllipoteichoic acid (n=24), linked, unsubstituted <-> 24 UDP + Stearoyllipoteichoic acid (n=24), linked, glucose substituted | cytosol | 2.4.1.52 | 1590_._377_._peg_._1068 or 1590_._377_._peg_._2672 or 1590_._377_._peg_._2673 or 1590_._377_._peg_._2674 | -
stearoyl-lipoteichoic acid synthesis (n=24), unlinked, D-alanine substituted | 24 ATP + 24 D-Alanine + Stearoyllipoteichoic acid (n=24), linked, unsubstituted -> 24 PPi + 24 AMP + 48 H+ + Stearoyllipoteichoic acid (n=24), linked, D-alanine substituted | cytosol | - | 1590_._377_._peg_._1621 | -
stearoyl-lipoteichoic acid synthesis (n=24), linked, N-acetylglucosamine substituted | 24 UDP-N-acetylglucosamine + Stearoyllipoteichoic acid (n=24), linked, unsubstituted -> 24 UDP + Stearoyllipoteichoic acid (n=24), linked, N-acetyl-D-glucosamine | cytosol | 2.7.8.- | - | -
isoheptadecanoyl-glycerol-3-phosphate O-acyltransferase | Glycerol-3-phosphate + fa11coa -> CoA + 1-isoheptadecanoyl-sn-glycerol 3-phosphate | cytosol | 2.3.1.15 | - | -
isoheptadecanoyl-1-acylglycerol-3-phosphate O-acyltransferase | fa11coa + 1-isoheptadecanoyl-sn-glycerol 3-phosphate -> CoA + H+ + 1,2-diisoheptadecanoyl-sn-glycerol 3-phosphate | cytosol | 2.3.1.51 | - | -
isoheptadecanoyl-phosphatidate cytidylyltransferase | CTP + 1,2-diisoheptadecanoyl-sn-glycerol 3-phosphate <-> PPi + H+ + CDP-1,2-diisoheptadecanoylglycerol | cytosol | 2.7.7.41 | 1590_._377_._peg_._1591 | -
isoheptadecanoyl-CDPdiacylglycerol-serine O-phosphatidyltransferase | L-Serine + CDP-1,2-diisoheptadecanoylglycerol -> CMP + 2 H+ + Diisoheptadecanoylphosphatidylserine | cytosol | 2.7.8.8 | - | -
isoheptadecanoyl-phosphatidylserine decarboxylase | 2 H+ + Diisoheptadecanoylphosphatidylserine -> CO2 + Diisoheptadecanoylphosphatidylethanolamine | cytosol | 4.1.1.65 | - | -
isoheptadecanoyl-Diacylglycerol kinase | ADP + 1,2-diisoheptadecanoyl-sn-glycerol 3-phosphate -> ATP + 1,2-Diisoheptadecanoyl-sn-glycerol | cytosol | 2.7.1.107 | - | -
isoheptadecanoyl-UDP-glucosyltransferase (monoglucosyl) | UDP-glucose + 1,2-Diisoheptadecanoyl-sn-glycerol -> UDP + Monoglucosyl-1,2 diisoheptadecanoylglycerol | cytosol | - | - | -
isoheptadecanoyl-UDP-glucosyltransferase (diglucosyl) | UDP-glucose + Monoglucosyl-1,2 diisoheptadecanoylglycerol -> UDP + Diglucosyl-1,2 diisoheptadecanoylglycerol | cytosol | - | - | -
isoheptadecanoyl-lipoteichoic acid synthesis (n=24), linked, unsubstituted | 24 CDPglycerol + Diglucosyl-1,2 diisoheptadecanoylglycerol -> 24 CMP + 24 H+ + Isoheptadecanoyllipoteichoic acid (n=24), linked, unsubstituted | cytosol | 2.7.8.12 | - | -
isoheptadecanoyl-lipoteichoic acid synthesis (n=24), linked, glucose substituted | 24 UDP-glucose + Isoheptadecanoyllipoteichoic acid (n=24), linked, unsubstituted <-> 24 UDP + Isoheptadecanoyllipoteichoic acid (n=24), linked, glucose substituted | cytosol | 2.4.1.52 | 1590_._377_._peg_._1068 or 1590_._377_._peg_._2672 or 1590_._377_._peg_._2673 or 1590_._377_._peg_._2674 | -
isoheptadecanoyl-lipoteichoic acid synthesis (n=24), unlinked, D-alanine substituted | 24 ATP + 24 D-Alanine + Isoheptadecanoyllipoteichoic acid (n=24), linked, unsubstituted -> 24 PPi + 24 AMP + 48 H+ + Isoheptadecanoyllipoteichoic acid (n=24), linked, D-alanine substituted | cytosol | - | 1590_._377_._peg_._1621 | -
isoheptadecanoyl-lipoteichoic acid synthesis (n=24), linked, N-acetylglucosamine substituted | 24 UDP-N-acetylglucosamine + Isoheptadecanoyllipoteichoic acid (n=24), linked, unsubstituted -> 24 UDP + Isoheptadecanoyllipoteichoic acid (n=24), linked, N-acetyl-D-glucosamine | cytosol | 2.7.8.- | - | -
anteisoheptadecanoyl-CDPdiacylglycerol-serine O-phosphatidyltransferase | L-Serine + CDP-1,2-dianteisoheptadecanoylglycerol -> CMP + 2 H+ + Dianteisoheptadecanoylphosphatidylserine | cytosol | 2.7.8.8 | - | -
anteisoheptadecanoyl-phosphatidylserine decarboxylase | 2 H+ + Dianteisoheptadecanoylphosphatidylserine -> CO2 + Dianteisoheptadecanoylphosphatidylethanolamine | cytosol | 4.1.1.65 | - | -
anteisoheptadecanoyl-Diacylglycerol kinase | ADP + 1,2-dianteisoheptadecanoyl-sn-glycerol 3-phosphate -> ATP + 1,2-Dianteisoheptadecanoyl-sn-glycerol | cytosol | 2.7.1.107 | - | -
anteisoheptadecanoyl-UDP-glucosyltransferase (monoglucosyl) | UDP-glucose + 1,2-Dianteisoheptadecanoyl-sn-glycerol -> UDP + Monoglucosyl-1,2 dianteisoheptadecanoylglycerol | cytosol | - | - | -
anteisoheptadecanoyl-UDP-glucosyltransferase (diglucosyl) | UDP-glucose + Monoglucosyl-1,2 dianteisoheptadecanoylglycerol -> UDP + Diglucosyl-1,2 dianteisoheptadecanoylglycerol | cytosol | - | - | -
anteisoheptadecanoyl-lipoteichoic acid synthesis (n=24), linked, unsubstituted | 24 CDPglycerol + Diglucosyl-1,2 dianteisoheptadecanoylglycerol -> 24 CMP + 24 H+ + Anteisoheptadecanoyllipoteichoic acid (n=24), linked, unsubstituted | cytosol | 2.7.8.12 | - | -
anteisoheptadecanoyl-lipoteichoic acid synthesis (n=24), linked, glucose substituted | 24 UDP-glucose + Anteisoheptadecanoyllipoteichoic acid (n=24), linked, unsubstituted <-> 24 UDP + Anteisoheptadecanoyllipoteichoic acid (n=24), linked, glucose substituted | cytosol | 2.4.1.52 | 1590_._377_._peg_._1068 or 1590_._377_._peg_._2672 or 1590_._377_._peg_._2673 or 1590_._377_._peg_._2674 | -
anteisoheptadecanoyl-lipoteichoic acid synthesis (n=24), unlinked, D-alanine substituted | 24 ATP + 24 D-Alanine + Anteisoheptadecanoyllipoteichoic acid (n=24), linked, unsubstituted -> 24 PPi + 24 AMP + 48 H+ + Anteisoheptadecanoyllipoteichoic acid (n=24), linked, D-alanine substituted | cytosol | - | 1590_._377_._peg_._1621 | -
anteisoheptadecanoyl-lipoteichoic acid synthesis (n=24), linked, N-acetylglucosamine substituted | 24 UDP-N-acetylglucosamine + Anteisoheptadecanoyllipoteichoic acid (n=24), linked, unsubstituted -> 24 UDP + Anteisoheptadecanoyllipoteichoic acid (n=24), linked, N-acetyl-D-glucosamine | cytosol | 2.7.8.- | - | -
12-methyl-tetra-decanoyl-ACP:[acyl-carrier-protein] transferase | CoA + 2 H+ + 12-methyl-tetra-decanoyl-ACP <-> fa4coa + ACP | cytosol | 2.3.1.0 | 1590_._377_._peg_._2391 | -
12-methyl-tridecanoyl-ACP:[acyl-carrier-protein] transferase | CoA + 2 H+ + 12-methyl-tridecanoyl-ACP <-> fa1coa + ACP | cytosol | 2.3.1.0 | 1590_._377_._peg_._2391 | -
15-methyl-hexa-decanoyl-ACP:[acyl-carrier-protein] transferase | CoA + 2 H+ + 15-methyl-hexa-decanoyl-ACP <-> fa11coa + ACP | cytosol | 2.3.1.0 | 1590_._377_._peg_._2391 | -
14-methyl-pentadecanoyl-ACP:[acyl-carrier-protein] transferase | CoA + 2 H+ + 14-methyl-pentadecanoyl-ACP <-> fa6coa + ACP | cytosol | 2.3.1.0 | 1590_._377_._peg_._2391 | -
3-methylbutanoyl-CoA:[acyl-carrier-protein] transferase | Isovaleryl-CoA + ACP <-> CoA + H+ + isovaleryl-ACP | cytosol | 2.3.1.0 | 1590_._377_._peg_._2391 | -
3-methylbutanoyl-ACP:malonyl-[acyl-carrier-protein] C-acyltransferase (decarboxylating) | Malonyl-acyl-carrierprotein- + isovaleryl-ACP -> CO2 + ACP + 5-methyl-3-oxo-hexanoyl-ACP | cytosol | 2.3.1.0 | (1590_._377_._peg_._2289 or 1590_._377_._peg_._2393) and 1590_._377_._peg_._2389 | -
5-methyl-3-oxo-hexanoyl-ACP:NADP+ oxidoreductase | NADPH + H+ + 5-methyl-3-oxo-hexanoyl-ACP -> NADP + 5-methyl-3-hydroxy-hexanoyl-ACP | cytosol | 1.1.1.0 | - | -
5-methyl-3-hydroxy-hexanoyl-ACP hydro-lyase | 5-methyl-3-hydroxy-hexanoyl-ACP -> H2O + 5-methyl-trans-hex-2-enoyl-ACP | cytosol | 4.2.1.0 | - | -
5-methyl-trans-hex-2-enoyl-ACP:NAD+ oxidoreductase (A-specific) | NADH + H+ + 5-methyl-trans-hex-2-enoyl-ACP -> NAD + 5-methyl-hexanoyl-ACP | cytosol | 1.3.1.0 | 1590_._377_._peg_._2383 | -
5-methyl-hexanoyl-ACP:malonyl-[acyl-carrier-protein] C-acyltransferase (decarboxylating) | Malonyl-acyl-carrierprotein- + 5-methyl-hexanoyl-ACP -> CO2 + ACP + 7-methyl-3-oxo-octanoyl-ACP | cytosol | 2.3.1.0 | (1590_._377_._peg_._2289 or 1590_._377_._peg_._2393) and 1590_._377_._peg_._2389 | -
7-methyl-3-oxo-octanoyl-ACP:NADP+ oxidoreductase | NADPH + H+ + 7-methyl-3-oxo-octanoyl-ACP -> NADP + 7-methyl-3-hydroxy-octanoyl-ACP | cytosol | 1.1.1.0 | - | -
7-methyl-3-hydroxy-octanoyl-ACP hydro-lyase | 7-methyl-3-hydroxy-octanoyl-ACP -> H2O + 7-methyl-trans-oct-2-enoyl-ACP | cytosol | 4.2.1.0 | - | -
7-methyl-trans-oct-2-enoyl-ACP:NAD+ oxidoreductase (A-specific) | NADH + H+ + 7-methyl-trans-oct-2-enoyl-ACP -> NAD + 7-methyl-octanoyl-ACP | cytosol | 1.3.1.0 | 1590_._377_._peg_._2383 | -
7-methyl-octanoyl-ACP:malonyl-[acyl-carrier-protein] C-acyltransferase (decarboxylating) | Malonyl-acyl-carrierprotein- + 7-methyl-octanoyl-ACP -> CO2 + ACP + 9-methyl-3-oxo-decanoyl-ACP | cytosol | 2.3.1.0 | (1590_._377_._peg_._2289 or 1590_._377_._peg_._2393) and 1590_._377_._peg_._2389 | -
9-methyl-3-oxo-decanoyl-ACP:NADP+ oxidoreductase | NADPH + H+ + 9-methyl-3-oxo-decanoyl-ACP -> NADP + 9-methyl-3-hydroxy-decanoyl-ACP | cytosol | 1.1.1.0 | - | -
9-methyl-3-hydroxy-decanoyl-ACP hydro-lyase | 9-methyl-3-hydroxy-decanoyl-ACP -> H2O + 9-methyl-trans-dec-2-enoyl-ACP | cytosol | 4.2.1.0 | - | -
9-methyl-trans-dec-2-enoyl-ACP:NAD+ oxidoreductase (A-specific) | NADH + H+ + 9-methyl-trans-dec-2-enoyl-ACP -> NAD + 9-methyl-decanoyl-ACP | cytosol | 1.3.1.0 | 1590_._377_._peg_._2383 | -
9-methyl-decanoyl-ACP:malonyl-[acyl-carrier-protein] C-acyltransferase (decarboxylating) | Malonyl-acyl-carrierprotein- + 9-methyl-decanoyl-ACP -> CO2 + ACP + 11-methyl-3-oxo-dodecanoyl-ACP | cytosol | 2.3.1.0 | (1590_._377_._peg_._2289 or 1590_._377_._peg_._2393) and 1590_._377_._peg_._2389 | -
11-methyl-3-oxo-dodecanoyl-ACP:NADP+ oxidoreductase | NADPH + H+ + 11-methyl-3-oxo-dodecanoyl-ACP -> NADP + 11-methyl-3-hydroxy-dodecanoyl-ACP | cytosol | 1.1.1.0 | - | -
11-methyl-3-hydroxy-dodecanoyl-ACP hydro-lyase | 11-methyl-3-hydroxy-dodecanoyl-ACP -> H2O + 11-methyl-trans-dodec-2-enoyl-ACP | cytosol | 4.2.1.0 | - | -
11-methyl-trans-dodec-2-enoyl-ACP:NAD+ oxidoreductase (A-specific) | NADH + H+ + 11-methyl-trans-dodec-2-enoyl-ACP -> NAD + 11-methyl-dodecanoyl-ACP | cytosol | 1.3.1.0 | 1590_._377_._peg_._2383 | -
11-methyl-dodecanoyl-ACP:malonyl-[acyl-carrier-protein] C-acyltransferase (decarboxylating) | Malonyl-acyl-carrierprotein- + 11-methyl-dodecanoyl-ACP -> CO2 + ACP + 13-methyl-3-oxo-tetra-decanoyl-ACP | cytosol | 2.3.1.0 | (1590_._377_._peg_._2289 or 1590_._377_._peg_._2393) and 1590_._377_._peg_._2389 | -
13-methyl-3-oxo-tetra-decanoyl-ACP:NADP+ oxidoreductase | NADPH + H+ + 13-methyl-3-oxo-tetra-decanoyl-ACP -> NADP + 13-methyl-3-hydroxy-tetra-decanoyl-ACP | cytosol | 1.1.1.0 | - | -
13-methyl-3-hydroxy-tetra-decanoyl-ACP hydro-lyase | 13-methyl-3-hydroxy-tetra-decanoyl-ACP -> H2O + 13-methyl-trans-tetra-dec-2-enoyl-ACP | cytosol | 4.2.1.0 | - | -
13-methyl-trans-tetra-dec-2-enoyl-ACP:NAD+ oxidoreductase (A-specific) | NADH + H+ + 13-methyl-trans-tetra-dec-2-enoyl-ACP -> NAD + 13-methyl-tetra-decanoyl-ACP | cytosol | 1.3.1.0 | 1590_._377_._peg_._2383 | -
13-methyl-tetra-decanoyl-ACP:malonyl-[acyl-carrier-protein] C-acyltransferase (decarboxylating) | Malonyl-acyl-carrierprotein- + 13-methyl-tetra-decanoyl-ACP -> CO2 + ACP + 15-methyl-3-oxo-hexa-decanoyl-ACP | cytosol | 2.3.1.0 | (1590_._377_._peg_._2289 or 1590_._377_._peg_._2393) and 1590_._377_._peg_._2389 | -
15-methyl-3-oxo-hexa-decanoyl-ACP:NADP+ oxidoreductase | NADPH + H+ + 15-methyl-3-oxo-hexa-decanoyl-ACP -> NADP + 15-methyl-3-hydroxy-hexa-decanoyl-ACP | cytosol | 1.1.1.0 | - | -
15-methyl-3-hydroxy-hexa-decanoyl-ACP hydro-lyase | 15-methyl-3-hydroxy-hexa-decanoyl-ACP -> H2O + 15-methyl-trans-hexa-dec-2-enoyl-ACP | cytosol | 4.2.1.0 | - | -
15-methyl-trans-hexa-dec-2-enoyl-ACP:NAD+ oxidoreductase (A-specific) | NADH + H+ + 15-methyl-trans-hexa-dec-2-enoyl-ACP -> NAD + 15-methyl-hexa-decanoyl-ACP | cytosol | 1.3.1.0 | 1590_._377_._peg_._2383 | -
4-methyl-3-oxo-hexanoyl-ACP:NADP+ oxidoreductase | NADPH + H+ + 4-methyl-3-oxo-hexanoyl-ACP -> NADP + 4-methyl-3-hydroxy-hexanoyl-ACP | cytosol | 1.1.1.0 | - | -
4-methyl-3-hydroxy-hexanoyl-ACP hydro-lyase | 4-methyl-3-hydroxy-hexanoyl-ACP -> H2O + 4-methyl-trans-hex-2-enoyl-ACP | cytosol | 4.2.1.0 | - | -
4-methyl-trans-hex-2-enoyl-ACP:NAD+ oxidoreductase (A-specific) | NADH + H+ + 4-methyl-trans-hex-2-enoyl-ACP -> NAD + 4-methyl-hexanoyl-ACP | cytosol | 1.3.1.0 | 1590_._377_._peg_._2383 | -
4-methyl-hexanoyl-ACP:malonyl-[acyl-carrier-protein] C-acyltransferase (decarboxylating) | Malonyl-acyl-carrierprotein- + 4-methyl-hexanoyl-ACP -> CO2 + ACP + 6-methyl-3-oxo-octanoyl-ACP | cytosol | 2.3.1.0 | (1590_._377_._peg_._2289 or 1590_._377_._peg_._2393) and 1590_._377_._peg_._2389 | -
6-methyl-3-oxo-octanoyl-ACP:NADP+ oxidoreductase | NADPH + H+ + 6-methyl-3-oxo-octanoyl-ACP -> NADP + 6-methyl-3-hydroxy-octanoyl-ACP | cytosol | 1.1.1.0 | - | -
6-methyl-3-hydroxy-octanoyl-ACP hydro-lyase | 6-methyl-3-hydroxy-octanoyl-ACP -> H2O + 6-methyl-trans-oct-2-enoyl-ACP | cytosol | 4.2.1.0 | - | -
6-methyl-trans-oct-2-enoyl-ACP:NAD+ oxidoreductase (A-specific) | NADH + H+ + 6-methyl-trans-oct-2-enoyl-ACP -> NAD + 6-methyl-octanoyl-ACP | cytosol | 1.3.1.0 | 1590_._377_._peg_._2383 | -
6-methyl-octanoyl-ACP:malonyl-[acyl-carrier-protein] C-acyltransferase (decarboxylating) | Malonyl-acyl-carrierprotein- + 6-methyl-octanoyl-ACP -> CO2 + ACP + 8-methyl-3-oxo-decanoyl-ACP | cytosol | 2.3.1.0 | (1590_._377_._peg_._2289 or 1590_._377_._peg_._2393) and 1590_._377_._peg_._2389 | -
8-methyl-3-oxo-decanoyl-ACP:NADP+ oxidoreductase | NADPH + H+ + 8-methyl-3-oxo-decanoyl-ACP -> NADP + 8-methyl-3-hydroxy-decanoyl-ACP | cytosol | 1.1.1.0 | - | -
8-methyl-3-hydroxy-decanoyl-ACP hydro-lyase | 8-methyl-3-hydroxy-decanoyl-ACP -> H2O + 8-methyl-trans-dec-2-enoyl-ACP | cytosol | 4.2.1.0 | - | -
8-methyl-trans-dec-2-enoyl-ACP:NAD+ oxidoreductase (A-specific) | NADH + H+ + 8-methyl-trans-dec-2-enoyl-ACP -> NAD + 8-methyl-decanoyl-ACP | cytosol | 1.3.1.0 | 1590_._377_._peg_._2383 | -
8-methyl-decanoyl-ACP:malonyl-[acyl-carrier-protein] C-acyltransferase (decarboxylating) | Malonyl-acyl-carrierprotein- + 8-methyl-decanoyl-ACP -> CO2 + ACP + 10-methyl-3-oxo-dodecanoyl-ACP | cytosol | 2.3.1.0 | (1590_._377_._peg_._2289 or 1590_._377_._peg_._2393) and 1590_._377_._peg_._2389 | -
10-methyl-3-oxo-dodecanoyl-ACP:NADP+ oxidoreductase | NADPH + H+ + 10-methyl-3-oxo-dodecanoyl-ACP -> NADP + 10-methyl-3-hydroxy-dodecanoyl-ACP | cytosol | 1.1.1.0 | - | -
10-methyl-3-hydroxy-dodecanoyl-ACP hydro-lyase | 10-methyl-3-hydroxy-dodecanoyl-ACP -> H2O + 10-methyl-trans-dodec-2-enoyl-ACP | cytosol | 4.2.1.0 | - | -
10-methyl-trans-dodec-2-enoyl-ACP:NAD+ oxidoreductase (A-specific) | NADH + H+ + 10-methyl-trans-dodec-2-enoyl-ACP -> NAD + 10-methyl-dodecanoyl-ACP | cytosol | 1.3.1.0 | 1590_._377_._peg_._2383 | -
10-methyl-dodecanoyl-ACP:malonyl-[acyl-carrier-protein] C-acyltransferase (decarboxylating) | Malonyl-acyl-carrierprotein- + 10-methyl-dodecanoyl-ACP -> CO2 + ACP + 12-methyl-3-oxo-tetra-decanoyl-ACP | cytosol | 2.3.1.0 | (1590_._377_._peg_._2289 or 1590_._377_._peg_._2393) and 1590_._377_._peg_._2389 | -